De Novo Triacylglycerol Biosynthesis TG(14:1(9Z)/18:3(6Z,9Z,12Z)/24:0) (SMP0064551, PW065561)

Organism: Mus musculus
Category: Metabolite Pathway / Metabolic

Description:
A triglyceride (TG, triacylglycerol, TAG, or triacylglyceride) is an ester derived from glycerol and three fatty acids. Triglycerides are the main constituents of body fat in humans and other animals, as well as vegetable fat. They are also present in the blood to enable the bidirectional transference of adipose fat and blood glucose from the liver, and are a major component of human skin oils (Wikipedia). De novo biosynthesis of triglycerides is also known as the phosphatidic acid pathway, and it is mainly associated with the liver and adipose tissue. All membrane-localized enzymes are coloured dark green in the image. First, dihydroxyacetone phosphate (or glycerone phosphate) from glycolysis is used by the cytosolic enzyme glycerol-3-phosphate dehydrogenase [NAD(+)] to synthesize sn-glycerol 3-phosphate. Second, the mitochondrial outer membrane enzyme glycerol-3-phosphate acyltransferase esterifies an acyl-group to the sn-1 position of sn-glycerol 3-phosphate to form 1-acyl-sn-glycerol 3-phosphate (lysophosphatidic acid or LPA). The next three steps are localized to the endoplasmic reticulum membrane. The enzyme 1-acyl-sn-glycerol-3-phosphate acyltransferase converts LPA into phosphatidic acid (1,2-diacyl-sn-glycerol 3-phosphate) by esterifying an acyl-group to the sn-2 position of the glycerol backbone. Next, magnesium-dependent phosphatidate phosphatase catalyzes the conversion of phosphatidic acid into diacylglycerol. Last, the enzyme diacylglycerol O-acyltransferase synthesizes triacylglycerol from diacylglycerol and a fatty acyl-CoA.

Reactions:
1. NADH + Dihydroxyacetone phosphate + Hydrogen Ion => NAD + Glycerol 3-phosphate; catalysed by Glycerol-3-phosphate dehydrogenase [NAD(+)], cytoplasmic (Gpd1)
2. Myristoleoyl-CoA + Glycerol 3-phosphate => Coenzyme A + LPA(14:1(9Z)/0:0); catalysed by Glycerol-3-phosphate acyltransferase 1, mitochondrial (Gpam)
3. Transport: LPA(14:1(9Z)/0:0) [Mitochondrial Outer Membrane] => LPA(14:1(9Z)/0:0) [Endoplasmic Reticulum Membrane]
4. gamma-Linolenoyl-CoA + LPA(14:1(9Z)/0:0) => Coenzyme A + PA(14:1(9Z)/18:3(6Z,9Z,12Z)); catalysed by 1-acyl-sn-glycerol-3-phosphate acyltransferase beta (Agpat2)
5. Water + PA(14:1(9Z)/18:3(6Z,9Z,12Z)) => DG(14:1(9Z)/18:3(6Z,9Z,12Z)/0:0) + Phosphate; catalysed by Phosphatidate phosphatase LPIN1 (Lpin1)
6. Tetracosanoyl-CoA + DG(14:1(9Z)/18:3(6Z,9Z,12Z)/0:0) => Coenzyme A + TG(14:1(9Z)/18:3(6Z,9Z,12Z)/24:0); catalysed by Diacylglycerol O-acyltransferase 1 (Dgat1)

Linked pathways:
Glycolysis via Dihydroxyacetone phosphate

Proteins:
Diacylglycerol O-acyltransferase 1 (Dgat1, Q9Z2A7); Glycerol-3-phosphate acyltransferase 1, mitochondrial (Gpam, Q61586); Phosphatidate phosphatase LPIN1 (Lpin1, Q91ZP3); 1-acyl-sn-glycerol-3-phosphate acyltransferase beta (Agpat2, Q8K3K7); Glycerol-3-phosphate dehydrogenase [NAD(+)], cytoplasmic (Gpd1, P13707)

Metabolites:
Coenzyme A; DG(14:1(9Z)/18:3(6Z,9Z,12Z)/0:0); Dihydroxyacetone phosphate; Glycerol 3-phosphate; Hydrogen Ion; LPA(14:1(9Z)/0:0); Myristoleoyl-CoA; NAD; NADH; PA(14:1(9Z)/18:3(6Z,9Z,12Z)); Phosphate; TG(14:1(9Z)/18:3(6Z,9Z,12Z)/24:0); Tetracosanoyl-CoA; Water; gamma-Linolenoyl-CoA

References:
PMID 8944226, PMID 3027100, PMID 3755721, PMID 3015943, PMID 11792863, PMID 11138012, PMID 16141072